# Purine metabolism - Bacillus sp. KICET-3
KEGG pathway bakc00230
Organism: Bacillus sp. KICET-3 (Prokaryotes > Bacteria > Bacilli > Bacillus)
The steps and any description are KEGG's general ones. This genome's genes are matched to them by orthology.
Only part of this genome's gene assignments is listed here.
Class: Metabolism > Nucleotide metabolism

De novo purine biosynthesis, PRPP + glutamine => IMP (module M00048, complete in this genome):
(1) 5-Phospho-alpha-D-ribose 1-diphosphate + L-Glutamine => 5-Phosphoribosylamine. 5-Phosphoribosylamine + Diphosphate + L-Glutamate <=> L-Glutamine + 5-Phospho-alpha-D-ribose 1-diphosphate + H2O (R01072, EC 2.4.2.14). Catalysed by amidophosphoribosyltransferase: purF (R5H20_03895).
(2) 5-Phosphoribosylamine => 5'-Phosphoribosylglycinamide. Reaction R04144.
(3) 5'-Phosphoribosylglycinamide => 5'-Phosphoribosyl-N-formylglycinamide. Reaction R04325 or R06974.
(4) 5'-Phosphoribosyl-N-formylglycinamide => 2-(Formamido)-N1-(5'-phosphoribosyl)acetamidine. ATP + 5'-Phosphoribosyl-N-formylglycinamide + L-Glutamine + H2O <=> ADP + Orthophosphate + 2-(Formamido)-N1-(5'-phosphoribosyl)acetamidine + L-Glutamate (R04463, EC 6.3.5.3). Catalysed by phosphoribosylformylglycinamidine synthase subunit PurS: purS (R5H20_03880); phosphoribosylformylglycinamidine synthase subunit PurQ / glutaminase: purQ (R5H20_03885); phosphoribosylformylglycinamidine synthase subunit PurL: purL (R5H20_03890).
(5) 2-(Formamido)-N1-(5'-phosphoribosyl)acetamidine => Aminoimidazole ribotide. ATP + 2-(Formamido)-N1-(5'-phosphoribosyl)acetamidine <=> ADP + Orthophosphate + Aminoimidazole ribotide (R04208, EC 6.3.3.1). Catalysed by phosphoribosylformylglycinamidine cyclo-ligase: purM (R5H20_03900).
(6) Aminoimidazole ribotide => 5-Carboxyamino-1-(5-phospho-D-ribosyl)imidazole. Reaction R07404.
(7) 5-Carboxyamino-1-(5-phospho-D-ribosyl)imidazole <=> 1-(5-Phospho-D-ribosyl)-5-amino-4-imidazolecarboxylate. Reaction R07405.
(8) 1-(5-Phospho-D-ribosyl)-5-amino-4-imidazolecarboxylate <=> 1-(5'-Phosphoribosyl)-5-amino-4-(N-succinocarboxamide)-imidazole. Reaction R04591.
(9) 1-(5'-Phosphoribosyl)-5-amino-4-(N-succinocarboxamide)-imidazole <=> 1-(5'-Phosphoribosyl)-5-amino-4-imidazolecarboxamide. 1-(5'-Phosphoribosyl)-5-amino-4-(N-succinocarboxamide)-imidazole <=> Fumarate + 1-(5'-Phosphoribosyl)-5-amino-4-imidazolecarboxamide (R04559, EC 4.3.2.2). Catalysed by adenylosuccinate lyase: purB (R5H20_03870).
(10) 1-(5'-Phosphoribosyl)-5-amino-4-imidazolecarboxamide => 1-(5'-Phosphoribosyl)-5-formamido-4-imidazolecarboxamide. 10-Formyltetrahydrofolate + 1-(5'-Phosphoribosyl)-5-amino-4-imidazolecarboxamide <=> Tetrahydrofolate + 1-(5'-Phosphoribosyl)-5-formamido-4-imidazolecarboxamide (R04560, EC 2.1.2.3). Catalysed by phosphoribosylaminoimidazolecarboxamide formyltransferase / IMP cyclohydrolase: purH (R5H20_03910).
(11) 1-(5'-Phosphoribosyl)-5-formamido-4-imidazolecarboxamide <=> IMP. IMP + H2O <=> 1-(5'-Phosphoribosyl)-5-formamido-4-imidazolecarboxamide (R01127, EC 3.5.4.10). Catalysed by phosphoribosylaminoimidazolecarboxamide formyltransferase / IMP cyclohydrolase: purH.

Further reactions:
- Inosine <=> Hypoxanthine. Inosine + Orthophosphate <=> Hypoxanthine + alpha-D-Ribose 1-phosphate (R01863, EC 2.4.2.1). Catalysed by purine-nucleoside phosphorylase: deoD (R5H20_13160).
- N6-(1,2-Dicarboxyethyl)-AMP => AMP. N6-(1,2-Dicarboxyethyl)-AMP <=> Fumarate + AMP (R01083, EC 4.3.2.2). Catalysed by adenylosuccinate lyase: purB.
- Xanthosine 5'-phosphate => GMP. ATP + Xanthosine 5'-phosphate + Ammonia <=> AMP + Diphosphate + GMP (R01230, EC 6.3.5.2). Catalysed by GMP synthase (glutamine-hydrolysing): guaA (R5H20_03830).
- Xanthosine 5'-phosphate => GMP. ATP + Xanthosine 5'-phosphate + L-Glutamine + H2O <=> AMP + Diphosphate + GMP + L-Glutamate (R01231, EC 6.3.5.2). Catalysed by GMP synthase (glutamine-hydrolysing): guaA.
- Guanosine <=> Guanine. Guanosine + Orthophosphate <=> Guanine + alpha-D-Ribose 1-phosphate (R02147, EC 2.4.2.1). Catalysed by purine-nucleoside phosphorylase: deoD.
- Hypoxanthine => IMP. IMP + Diphosphate <=> Hypoxanthine + 5-Phospho-alpha-D-ribose 1-diphosphate (R01132, EC 2.4.2.8). Catalysed by hypoxanthine phosphoribosyltransferase: hpt (R5H20_00440).
- Adenine <=> Deoxyadenosine. Deoxyadenosine + Orthophosphate <=> Adenine + 2-Deoxy-D-ribose 1-phosphate (R02557, EC 2.4.2.1). Catalysed by purine-nucleoside phosphorylase: deoD.
- Deoxyadenosine => dAMP. ATP + Deoxyadenosine <=> ADP + dAMP (R02089, EC 2.7.1.76). Catalysed by deoxyadenosine/deoxycytidine kinase: dck (R5H20_00130).
- Deoxyinosine <=> Hypoxanthine. Deoxyinosine + Orthophosphate <=> Hypoxanthine + 2-Deoxy-D-ribose 1-phosphate (R02748, EC 2.4.2.1). Catalysed by purine-nucleoside phosphorylase: deoD.
- Adenosine <=> Adenine. Adenosine + Orthophosphate <=> Adenine + alpha-D-Ribose 1-phosphate (R01561, EC 2.4.2.1). Catalysed by purine-nucleoside phosphorylase: deoD.
- Xanthine => Xanthosine 5'-phosphate. Xanthosine 5'-phosphate + Diphosphate <=> Xanthine + 5-Phospho-alpha-D-ribose 1-diphosphate (R02142, EC 2.4.2.8). Catalysed by hypoxanthine phosphoribosyltransferase: hpt.
- Xanthosine <=> Xanthine. Xanthosine + Orthophosphate <=> Xanthine + alpha-D-Ribose 1-phosphate (R02297, EC 2.4.2.1). Catalysed by purine-nucleoside phosphorylase: deoD.
- Urea => HCO3- + Ammonia. Urea + 2 H2O <=> HCO3- + 2 Ammonia (R13420, EC 3.5.1.5). Catalysed by urease subunit alpha: ureC (R5H20_20965); urease subunit gamma: ureA (R5H20_20955).
- GMP => IMP. IMP + Ammonia + NADP+ <=> GMP + NADPH + H+ (R01134, EC 1.7.1.7). Catalysed by GMP reductase: guaC (R5H20_06585).
- Guanine => GMP. GMP + Diphosphate <=> Guanine + 5-Phospho-alpha-D-ribose 1-diphosphate (R01229, EC 2.4.2.8). Catalysed by hypoxanthine phosphoribosyltransferase: hpt.
- N6-Succino-2-amino-2'-deoxyadenylate => dZMP. N6-Succino-2-amino-2'-deoxyadenylate <=> dZMP + Fumarate (R12851, EC 4.3.2.2). Catalysed by adenylosuccinate lyase: purB.
- Deoxyguanosine <=> Guanine. Deoxyguanosine + Orthophosphate <=> Guanine + 2-Deoxy-D-ribose 1-phosphate (R01969, EC 2.4.2.1). Catalysed by purine-nucleoside phosphorylase: deoD.
- alpha-D-Ribose 1-phosphate <=> D-Ribose 5-phosphate (R01057, EC 5.4.2.7). Catalysed by phosphopentomutase: deoB (R5H20_14220).
- Sulfate => Adenylyl sulfate. ATP + Sulfate <=> Diphosphate + Adenylyl sulfate (R00529, EC 2.7.7.4). Catalysed by sulfate adenylyltransferase: sat (R5H20_08930).
- Adenylyl sulfate => 3'-Phosphoadenylyl sulfate. ATP + Adenylyl sulfate <=> ADP + 3'-Phosphoadenylyl sulfate (R00509, EC 2.7.1.25). Catalysed by adenylylsulfate kinase: cysC (R5H20_08935).

Modules complete in this genome:
- De novo purine biosynthesis, PRPP + glutamine => IMP (M00048)
- Adenine ribonucleotide biosynthesis, IMP => ADP,ATP (M00049)
